Organism: Mus musculus
Category: Metabolite Pathway / Metabolic

Reactions and transport:
1. NADH + Dihydroxyacetone phosphate + Hydrogen Ion => NAD + Glycerol 3-phosphate; catalyst: Glycerol-3-phosphate dehydrogenase [NAD(+)], cytoplasmic (Gpd1)
2. Linoleoyl-CoA + Glycerol 3-phosphate => Coenzyme A + LPA(18:2(9Z,12Z)/0:0); catalyst: Glycerol-3-phosphate acyltransferase 1, mitochondrial (Gpam)
3. Transport: LPA(18:2(9Z,12Z)/0:0) [Mitochondrial Outer Membrane] => LPA(18:2(9Z,12Z)/0:0) [Endoplasmic Reticulum Membrane]
4. LPA(18:2(9Z,12Z)/0:0) + Eicosatetraenoyl-CoA => Coenzyme A + PA(18:2(9Z,12Z)/20:4(8Z,11Z,14Z,17Z)); catalyst: 1-acyl-sn-glycerol-3-phosphate acyltransferase beta (Agpat2)
5. Water + PA(18:2(9Z,12Z)/20:4(8Z,11Z,14Z,17Z)) => DG(18:2(9Z,12Z)/20:4(8Z,11Z,14Z,17Z)/0:0) + Phosphate; catalyst: Phosphatidate phosphatase LPIN1 (Lpin1)
6. DG(18:2(9Z,12Z)/20:4(8Z,11Z,14Z,17Z)/0:0) + Erucoyl-CoA => Coenzyme A + TG(18:2(9Z,12Z)/20:4(8Z,11Z,14Z,17Z)/22:1(13Z)); catalyst: Diacylglycerol O-acyltransferase 1 (Dgat1)

Linked pathways:
Glycolysis via Dihydroxyacetone phosphate

Proteins:
Diacylglycerol O-acyltransferase 1 (Dgat1, Q9Z2A7); Glycerol-3-phosphate acyltransferase 1, mitochondrial (Gpam, Q61586); Phosphatidate phosphatase LPIN1 (Lpin1, Q91ZP3); 1-acyl-sn-glycerol-3-phosphate acyltransferase beta (Agpat2, Q8K3K7); Glycerol-3-phosphate dehydrogenase [NAD(+)], cytoplasmic (Gpd1, P13707)

Metabolites:
Coenzyme A; DG(18:2(9Z,12Z)/20:4(8Z,11Z,14Z,17Z)/0:0); Dihydroxyacetone phosphate; Eicosatetraenoyl-CoA; Erucoyl-CoA; Glycerol 3-phosphate; Hydrogen Ion; LPA(18:2(9Z,12Z)/0:0); Linoleoyl-CoA; NAD; NADH; PA(18:2(9Z,12Z)/20:4(8Z,11Z,14Z,17Z)); Phosphate; TG(18:2(9Z,12Z)/20:4(8Z,11Z,14Z,17Z)/22:1(13Z)); Water

Description:
A triglyceride (TG, triacylglycerol, TAG, or triacylglyceride) is an ester derived from glycerol and three fatty acids. Triglycerides are the main constituents of body fat in humans and other animals, as well as vegetable fat. They are also present in the blood to enable the bidirectional transference of adipose fat and blood glucose from the liver, and are a major component of human skin oils (Wikipedia). De novo biosynthesis of triglycerides is also known as the phosphatidic acid pathway, and it is mainly associated with the liver and adipose tissue. All membrane-localized enzymes are coloured dark green in the image. First, dihydroxyacetone phosphate (or glycerone phosphate) from glycolysis is used by the cytosolic enzyme glycerol-3-phosphate dehydrogenase [NAD(+)] to synthesize sn-glycerol 3-phosphate. Second, the mitochondrial outer membrane enzyme glycerol-3-phosphate acyltransferase esterifies an acyl-group to the sn-1 position of sn-glycerol 3-phosphate to form 1-acyl-sn-glycerol 3-phosphate (lysophosphatidic acid or LPA). The next three steps are localized to the endoplasmic reticulum membrane. The enzyme 1-acyl-sn-glycerol-3-phosphate acyltransferase converts LPA into phosphatidic acid (1,2-diacyl-sn-glycerol 3-phosphate) by esterifying an acyl-group to the sn-2 position of the glycerol backbone. Next, magnesium-dependent phosphatidate phosphatase catalyzes the conversion of phosphatidic acid into diacylglycerol. Last, the enzyme diacylglycerol O-acyltransferase synthesizes triacylglycerol from diacylglycerol and a fatty acyl-CoA.

References:
PMID 8944226, PMID 3027100, PMID 3755721, PMID 3015943, PMID 11792863, PMID 11138012, PMID 16141072

Pathway: De Novo Triacylglycerol Biosynthesis TG(18:2(9Z,12Z)/20:4(8Z,11Z,14Z,17Z)/22:1(13Z)) (SMP0066794, PW067804)